One subsystem of EMBL GEMs Bacillus massilioanorexius AP8, a genome-scale metabolic model of Bacillus massilioanorexius AP8: 3 reactions and 9 genes.
The model file names no subsystems; reactions are grouped by the subsystem or pathway that their identifiers have in BiGG, VMH, KEGG or MetaCyc, so a group may be only a fragment of its pathway.

1. Menaquinone:FAD oxidoreductase
   FADH2 + Menaquinone 8 → FAD + Menaquinol 8  (cytosol)
   Genes: (WP_019240268.1 and WP_019242844.1 and WP_019243244.1) or (WP_019242844.1 and WP_019243244.1 and WP_019244333.1)

2. Hydrogenase (menaquinone8: 2 protons)
   2 H+ [cytosol] + H2 [cytosol] + Menaquinone 8 [cytosol] → Menaquinol 8 [cytosol] + 2 H+ [extracellular space]
   Genes: WP_019241709.1 and WP_019241710.1 and WP_019241711.1

3. NAD:FAD oxidoreductase
   FADH2 + 2 NAD+ + Ferredoxin (reduced form 4:2) ⇌ FAD + 2 NADH + Ferredoxin (oxidized form 4:2)  (cytosol)
   Genes: (WP_019240268.1 and WP_019242844.1) or (WP_019242844.1 and WP_019244333.1) or (WP_019242845.1 and WP_019244332.1)

Subsystem: Energy Metabolism